Carbohydrates and related molecules in an organism or community that the file does not name
Subsystem of 1338 (emmaatlls/git_repository_emma), a genome-scale metabolic model of an organism or community that the file does not name. It holds 6 reactions and 6 genes.
The model file names no subsystems; reactions are grouped by the subsystem or pathway that their identifiers have in BiGG, VMH, KEGG or MetaCyc, so a group may be only a fragment of its pathway.

- Cellobiose + H2O → 2 D-Glucose in the extracellular space. Beta glucosidase  cellobiose (EC 3.2.1.21, 3.2.1.74), encoded by JHFHOD_01916. KEGG R00306, R06104; MetaNetX MNXR96241.
- Formamide + H2O → Formate + Ammonium in the cytosol. FORAMD (EC 3.5.1.49), no gene assigned. Rhea 21948, 21949; KEGG R00524; MetaNetX MNXR99615.
- ATP + D Gluconate ⇌ 6-Phospho-D-gluconate + ADP + H+ in the cytosol. Gluconokinase (EC 2.7.1.12), encoded by JHFHOD_02897. Rhea 19433, 19434; KEGG R01737; MetaNetX MNXR100390.
- Alpha L Arabinan + 3 H2O → 3 L-Arabinose in the extracellular space. Alpha N arabinofuranosidase, encoded by JHFHOD_04525 or JHFHOD_05051. MetaNetX MNXR100955.
- Dextrin + 2 H2O → 2 D-Glucose in the cytosol. Maltodextrin glucosidase  dextrin, encoded by JHFHOD_01152. MetaNetX MNXR101624.
- Beta D glucose 6 phosphate ⇌ Beta D Glucose 1 phosphate in the cytosol. B phosphoglucomutase (EC 5.4.2.6), encoded by JHFHOD_05834. Rhea 20113, 20114; KEGG R02728; MetaNetX MNXR102549.